Leptolyngbya_sp.O-77 (paromita98/RECONSTRUCTION-OF-GENOME-SCALE-METABOLIC-MODEL): drosopterin and aurodrosopterin biosynthesis
Organism: an organism or community that the file does not name
6 reactions and 2 genes.

- H2O + GTP => 2 H+ + Formate + 7,8-Dihydroneopterin 3'-triphosphate in the cytosol. GTP 7,8-8,9-dihydrolase (EC 3.5.4.16), encoded by NZ_AP017367_1_1450200_1449658.
- H2O + Formamidopyrimidine nucleoside triphosphate <=> H+ + Formate + 2,5-Diaminopyrimidine nucleoside triphosphate in the cytosol. formamidopyrimidine nucleoside triphosphate amidohydrolase (EC 3.5.4.16), encoded by NZ_AP017367_1_1450200_1449658.
- 2,5-Diaminopyrimidine nucleoside triphosphate <=> 2,5-Diamino-6-(5'-triphosphoryl-3',4'-trihydroxy-2'-oxopentyl)- amino-4-oxopyrimidine in the cytosol. 2,5-Diaminopyrimidine nucleoside triphosphate mutase (EC 3.5.4.16), encoded by NZ_AP017367_1_1450200_1449658.
- 2,5-Diamino-6-(5'-triphosphoryl-3',4'-trihydroxy-2'-oxopentyl)- amino-4-oxopyrimidine => H2O + 7,8-Dihydroneopterin 3'-triphosphate in the cytosol. 2-Amino-4-hydroxy-6-(erythro-1,2,3-trihydroxypropyl) dihydropteridine triphosphate hydrolase (EC 3.5.4.16), encoded by NZ_AP017367_1_1450200_1449658.
- H2O + GTP => H+ + Formamidopyrimidine nucleoside triphosphate in the cytosol. GTP 8,9-hydrolase (EC 3.5.4.16), encoded by NZ_AP017367_1_1450200_1449658.
- H2O + H+ + Guanine => NH3 + XAN in the cytosol. Guanine aminohydrolase (EC 3.5.4.3), encoded by NZ_AP017367_1_3851300_3852625.